Lactobacillus paracasei NRIC 1981 (Tjmoutinho/Lactobacillus): Cysteine and methionine metabolism
Organism: Lacticaseibacillus paracasei NRIC 1981
10 reactions and 13 genes.
The model file names no subsystems; reactions are grouped by the subsystem or pathway that their identifiers have in BiGG, VMH, KEGG or MetaCyc, so a group may be only a fragment of its pathway.

1. Methylthioadenosine methylthioribohydrolase, EC 3.2.2.16, 3.2.2.9
   H2O + 5-Methylthioadenosine <-> Adenine + 5-Methylthio-D-ribose  (cytosol)
   Genes: 1435040_._3_._peg_._495 and 1435040_._3_._peg_._495

2. S-Adenosyl-L-homocysteine homocysteinylribohydrolase, EC 3.2.2.9
   H2O + S-Adenosyl-homocysteine <-> Adenine + S-Ribosylhomocysteine  (cytosol)
   Genes: 1435040_._3_._peg_._495 and 1435040_._3_._peg_._495

3. 3-Mercaptolactate:NAD+ oxidoreductase, EC 1.1.1.27
   NAD + 3-Mercaptolactate <-> NADH + H+ + Mercaptopyruvate  (cytosol)
   Genes: 1435040_._3_._peg_._1857 or 1435040_._3_._peg_._190 or 1435040_._3_._peg_._209 or 1435040_._3_._peg_._459

4. S-Adenosyl-L-homocysteine hydrolase, EC 3.3.1.1
   H2O + S-Adenosyl-homocysteine <-> Homocysteine + Adenosine  (cytosol)
   Genes: 1435040_._3_._peg_._1321

5. 5-Methyltetrahydropteroyltri-L-glutamate:L-homocysteine S-methyltransferase, EC 2.1.1.14
   Homocysteine + 5-Methyltetrahydropteroyltri-L-glutamate <-> L-Methionine + Tetrahydropteroyltri-L-glutamate  (cytosol)
   Genes: 1435040_._3_._peg_._1836

6. ATP:L-methionine S-adenosyltransferase, EC 2.5.1.6
   H2O + ATP + L-Methionine -> Phosphate + PPi + S-Adenosyl-L-methionine + H+  (cytosol)
   Genes: 1435040_._3_._peg_._248 or 1435040_._3_._peg_._266

7. 5-Methyltetrahydrofolate:L-homocysteine S-methyltransferase, EC 2.1.1.13
   Homocysteine + 5-Methyltetrahydrofolate -> L-Methionine + Tetrahydrofolate  (cytosol)

8. Succinyl-CoA:L-homoserine O-succinyltransferase, EC 2.3.1.46
   Succinyl-CoA + L-Homoserine -> CoA + O-Succinyl-L-homoserine  (cytosol)
   Genes: 1435040_._3_._peg_._3171

9. O3-acetyl-L-serine:hydrogen-sulfide 2-amino-2-carboxyethyltransferase, EC 2.5.1.47, 2.5.1.65
   H2S + O-Acetyl-L-serine -> Acetate + L-Cysteine  (cytosol)
   Genes: 1435040_._3_._peg_._3172

10. L-Cysteine hydrogen-sulfide-lyase (deaminating; pyruvate-forming), EC 4.1.99.1, 4.4.1.1, 4.4.1.28
   H2O + L-Cysteine -> NH3 + Pyruvate + H+ + H2S  (cytosol)
   Genes: 1435040_._3_._peg_._1821 or 1435040_._3_._peg_._289

Genes: 1435040_._3_._peg_._495, 1435040_._3_._peg_._3172, 1435040_._3_._peg_._1836, 1435040_._3_._peg_._1821, 1435040_._3_._peg_._289, 1435040_._3_._peg_._248, 1435040_._3_._peg_._266, 1435040_._3_._peg_._1857, 1435040_._3_._peg_._190, 1435040_._3_._peg_._209, 1435040_._3_._peg_._459, 1435040_._3_._peg_._1321, 1435040_._3_._peg_._3171